# Nucleotide metabolism - Drosophila serrata
KEGG pathway dsr01232
Organism: Drosophila serrata (Eukaryotes > Animals > Insects > Diptera)
The steps and any description are KEGG's general ones. This genome's genes are matched to them by orthology.
Class: Pathway map

Deoxyribonucleotide biosynthesis, ADP/GDP/CDP/UDP => dATP/dGTP/dCTP/dUTP (module M00053, complete in this genome)
1) ADP => dADP. dADP + Thioredoxin disulfide + H2O <=> Thioredoxin + ADP (R02017, EC 1.17.4.1). Catalysed by ribonucleoside-diphosphate reductase subunit M1: RnrL (110183356); ribonucleoside-diphosphate reductase subunit M2: RnrS (110178526).
2) dADP <=> dATP. ATP + dADP <=> ADP + dATP (R01137, EC 2.7.4.6). Catalysed by nucleoside-diphosphate kinase: nmdyn-D6 (110176069), awd (110186261), 110186370, nmdyn-D7 (110187932).
3) New starting compound: GDP => dGDP. dGDP + Thioredoxin disulfide + H2O <=> GDP + Thioredoxin (R02019, EC 1.17.4.1). Catalysed by ribonucleoside-diphosphate reductase subunit M1: RnrL; ribonucleoside-diphosphate reductase subunit M2: RnrS.
4) dGDP <=> dGTP. ATP + dGDP <=> ADP + dGTP (R01857, EC 2.7.4.6). Catalysed by nucleoside-diphosphate kinase: nmdyn-D6, awd, 110186370, nmdyn-D7.
5) New starting compound: CDP => dCDP. dCDP + Thioredoxin disulfide + H2O <=> Thioredoxin + CDP (R02024, EC 1.17.4.1). Catalysed by ribonucleoside-diphosphate reductase subunit M1: RnrL; ribonucleoside-diphosphate reductase subunit M2: RnrS.
6) dCDP <=> dCTP. ATP + dCDP <=> ADP + dCTP (R02326, EC 2.7.4.6). Catalysed by nucleoside-diphosphate kinase: nmdyn-D6, awd, 110186370, nmdyn-D7.
7) New starting compound: UDP <=> dUDP. dUDP + Thioredoxin disulfide + H2O <=> Thioredoxin + UDP (R02018, EC 1.17.4.1). Catalysed by ribonucleoside-diphosphate reductase subunit M1: RnrL; ribonucleoside-diphosphate reductase subunit M2: RnrS.
8) dUDP <=> dUTP. ATP + dUDP <=> ADP + dUTP (R02331, EC 2.7.4.6). Catalysed by nucleoside-diphosphate kinase: nmdyn-D6, awd, 110186370, nmdyn-D7.

Adenine ribonucleotide degradation, AMP => Urate (module M00958, complete in this genome)
1) AMP => IMP. AMP + H2O <=> IMP + Ammonia (R00181, EC 3.5.4.6). Catalysed by AMP deaminase: AMPdeam (110179467).
2) IMP => Inosine. IMP + H2O <=> Inosine + Orthophosphate (R01126, EC 3.1.3.5). Catalysed by 5'-nucleotidase: Nt5b (110175978), 110189220; 5'-nucleotidase: NT5E-2 (110180019), veil (110180025), 110180034.
3) From the substrate of step 1: AMP => Adenosine. AMP + H2O <=> Adenosine + Orthophosphate (R00183, EC 3.1.3.5). Catalysed by 5'-nucleotidase: Nt5b, 110189220; 5'-nucleotidase: NT5E-2, veil, 110180034.
4) Adenosine => Inosine. Adenosine + H2O <=> Inosine + Ammonia (R01560, EC 3.5.4.4). Catalysed by adenosine deaminase CECR1: Adgf-A2 (110185180), Adgf-A (110185181), Adgf-C (110191285), Adgf-D (110191326).
5) Inosine <=> Hypoxanthine. Inosine + Orthophosphate <=> Hypoxanthine + alpha-D-Ribose 1-phosphate (R01863, EC 2.4.2.1). Catalysed by purine-nucleoside phosphorylase: 110176936, 110188824.
6) Hypoxanthine => Xanthine. Hypoxanthine + NAD+ + H2O <=> Xanthine + NADH + H+ (R01768, EC 1.17.1.4). Catalysed by xanthine dehydrogenase/oxidase: ry (110187649), AOX1 (110191806), 110191860, AOX3 (110191876), 110191877. Alternatively: Hypoxanthine + Oxygen + H2O <=> Xanthine + Hydrogen peroxide (R01769, EC 1.17.3.2). Catalysed by xanthine dehydrogenase/oxidase: ry, AOX1, 110191860, AOX3, 110191877.
7) Xanthine => Urate. Xanthine + NAD+ + H2O <=> Urate + NADH + H+ (R02103, EC 1.17.1.4). Catalysed by xanthine dehydrogenase/oxidase: ry, AOX1, 110191860, AOX3, 110191877. Alternatively: Xanthine + H2O + Oxygen <=> Urate + Hydrogen peroxide (R02107, EC 1.17.3.2). Catalysed by xanthine dehydrogenase/oxidase: ry, AOX1, 110191860, AOX3, 110191877.

Pyrimidine deoxyribonucleotide biosynthesis, UDP => dTTP (module M00938, complete in this genome)
1) UDP <=> dUDP. Reaction R02018 (RnrL, RnrS), as in step 7 of module M00053.
2) dUDP <=> dUTP. Reaction R02331 (nmdyn-D6, awd, 110186370, nmdyn-D7), as in step 8 of module M00053.
3) dUTP => dUMP. dUTP + H2O <=> dUMP + Diphosphate (R02100, EC 3.6.1.23). Catalysed by dUTP diphosphatase: dUTPase (110183172).
4) dUMP => dTMP. dUMP + 5,10-Methylenetetrahydrofolate <=> Dihydrofolate + dTMP (R02101, EC 2.1.1.45). Catalysed by thymidylate synthase: Ts (110185811).
5) dTMP => dTDP. ATP + dTMP <=> ADP + dTDP (R02094, EC 2.7.4.9). Catalysed by dTMP kinase: 110180054.
6) dTDP <=> dTTP. ATP + dTDP <=> ADP + dTTP (R02093, EC 2.7.4.6). Catalysed by nucleoside-diphosphate kinase: nmdyn-D6, awd, 110186370, nmdyn-D7.

Adenine ribonucleotide biosynthesis, IMP => ADP,ATP (module M00049, complete in this genome)
1) IMP => N6-(1,2-Dicarboxyethyl)-AMP. GTP + IMP + L-Aspartate <=> GDP + Orthophosphate + N6-(1,2-Dicarboxyethyl)-AMP (R01135, EC 6.3.4.4). Catalysed by adenylosuccinate synthase: Adss (110177223).
2) N6-(1,2-Dicarboxyethyl)-AMP => AMP. N6-(1,2-Dicarboxyethyl)-AMP <=> Fumarate + AMP (R01083, EC 4.3.2.2). Catalysed by adenylosuccinate lyase: Adsl (110191016).
3) AMP <=> ADP. ATP + AMP <=> 2 ADP (R00127, EC 2.7.4.3). Catalysed by adenylate kinase: 110181257, 110181263, Ak2 (110191659); adenylate kinase: Ak6 (110181919). Alternatively: Nucleoside triphosphate + AMP <=> NDP + ADP (R00333, EC 2.7.4.10). Catalysed by nucleoside-triphosphate--adenylate kinase: Ak3 (110187619).
4) ADP <=> ATP. ATP + NDP <=> ADP + Nucleoside triphosphate (R00331, EC 2.7.4.6). Catalysed by nucleoside-diphosphate kinase: nmdyn-D6, awd, 110186370, nmdyn-D7.

Guanine ribonucleotide biosynthesis, IMP => GDP,GTP (module M00050, complete in this genome)
1) IMP => Xanthosine 5'-phosphate. IMP + NAD+ + H2O <=> Xanthosine 5'-phosphate + NADH + H+ (R01130, EC 1.1.1.205). Catalysed by IMP dehydrogenase: ras (110180297).
2) Xanthosine 5'-phosphate => GMP. ATP + Xanthosine 5'-phosphate + Ammonia <=> AMP + Diphosphate + GMP (R01230, EC 6.3.5.2). Catalysed by GMP synthase (glutamine-hydrolysing): bur (110187429). Alternatively: ATP + Xanthosine 5'-phosphate + L-Glutamine + H2O <=> AMP + Diphosphate + GMP + L-Glutamate (R01231, EC 6.3.5.2). Catalysed by GMP synthase (glutamine-hydrolysing): bur.
3) GMP <=> GDP. ATP + GMP <=> ADP + GDP (R00332, EC 2.7.4.8). Catalysed by guanylate kinase: 110178594.
4) GDP <=> GTP. ATP + GDP <=> ADP + GTP (R00330, EC 2.7.4.6). Catalysed by nucleoside-diphosphate kinase: nmdyn-D6, awd, 110186370, nmdyn-D7.

Pyrimidine ribonucleotide biosynthesis, UMP => UDP/UTP,CDP/CTP (module M00052, complete in this genome)
1) UMP <=> UDP. ATP + UMP <=> ADP + UDP (R00158, EC 2.7.4.14). Catalysed by UMP-CMP kinase: Cmpk (110186208).
2) UDP <=> UTP. ATP + UDP <=> ADP + UTP (R00156, EC 2.7.4.6). Catalysed by nucleoside-diphosphate kinase: nmdyn-D6, awd, 110186370, nmdyn-D7.
3) UTP => CTP. ATP + UTP + Ammonia <=> ADP + Orthophosphate + CTP (R00571, EC 6.3.4.2). Catalysed by CTP synthase: Ctps (110176167). Alternatively: ATP + UTP + L-Glutamine + H2O <=> ADP + Orthophosphate + CTP + L-Glutamate (R00573, EC 6.3.4.2). Catalysed by CTP synthase: Ctps.
4) CTP <=> CDP. ATP + CDP <=> ADP + CTP (R00570, EC 2.7.4.6). Catalysed by nucleoside-diphosphate kinase: nmdyn-D6, awd, 110186370, nmdyn-D7.

Guanine ribonucleotide degradation, GMP => Urate (module M00959, complete in this genome)
1) GMP => Guanosine. GMP + H2O <=> Guanosine + Orthophosphate (R01227, EC 3.1.3.5). Catalysed by 5'-nucleotidase: Nt5b, 110189220; 5'-nucleotidase: NT5E-2, veil, 110180034.
2) Guanosine <=> Guanine. Guanosine + Orthophosphate <=> Guanine + alpha-D-Ribose 1-phosphate (R02147, EC 2.4.2.1). Catalysed by purine-nucleoside phosphorylase: 110176936, 110188824.
3) Guanine => Xanthine. Guanine + H2O <=> Xanthine + Ammonia (R01676, EC 3.5.4.3). Catalysed by guanine deaminase: DhpD (110188071).
4) Xanthine => Urate. Reaction R02103 (ry, AOX1, 110191860, AOX3, 110191877), as in step 7 of module M00958. Alternatively: Reaction R02107 (ry, AOX1, 110191860, AOX3, 110191877), as in step 7 of module M00958.

Further reactions
- Adenine <=> AMP. AMP + Diphosphate <=> Adenine + 5-Phospho-alpha-D-ribose 1-diphosphate (R00190, EC 2.4.2.7). Catalysed by adenine phosphoribosyltransferase: Aprt (110188907).
- GDP => GMP. GDP + H2O <=> GMP + Orthophosphate (R00328, EC 3.6.1.6). Catalysed by ectonucleoside triphosphate diphosphohydrolase 5/6: NTPase (110185987); soluble calcium-activated nucleotidase 1: 110186657.
- Deoxyguanosine => dGMP. ATP + Deoxyguanosine <=> ADP + dGMP (R01967, EC 2.7.1.145). Catalysed by deoxynucleoside kinase: dnk (110186665).
- dGMP => Deoxyguanosine. dGMP + H2O <=> Deoxyguanosine + Orthophosphate (R01968, EC 3.1.3.5). Catalysed by 5'-nucleotidase: Nt5b, 110189220; 5'-nucleotidase: NT5E-2, veil, 110180034.
- Deoxyguanosine <=> Guanine. Deoxyguanosine + Orthophosphate <=> Guanine + 2-Deoxy-D-ribose 1-phosphate (R01969, EC 2.4.2.1). Catalysed by purine-nucleoside phosphorylase: 110176936, 110188824.
- dGMP <=> dGDP. ATP + dGMP <=> ADP + dGDP (R02090, EC 2.7.4.8). Catalysed by guanylate kinase: 110178594.
- UMP => Uridine. UMP + H2O <=> Uridine + Orthophosphate (R00963, EC 3.1.3.5). Catalysed by 5'-nucleotidase: Nt5b, 110189220; 5'-nucleotidase: NT5E-2, veil, 110180034.
- Uridine => UMP. ATP + Uridine <=> ADP + UMP (R00964, EC 2.7.1.48). Catalysed by uridine kinase: Uck (110186140), l(2)k01209 (110189421).
- Uridine => UMP. GTP + Uridine <=> GDP + UMP (R00968, EC 2.7.1.48). Catalysed by uridine kinase: Uck, l(2)k01209.
- Uridine <=> Uracil. Uridine + Orthophosphate <=> Uracil + alpha-D-Ribose 1-phosphate (R01876, EC 2.4.2.3). Catalysed by uridine phosphorylase: 110182956, 110190647, 110190913.
- CMP => Cytidine. CMP + H2O <=> Cytidine + Orthophosphate (R00511, EC 3.1.3.5, 3.1.3.91). Catalysed by 5'-nucleotidase: Nt5b, 110189220; 5'-nucleotidase: NT5E-2, veil, 110180034; 7-methylguanosine nucleotidase: cN-IIIB (110177373).
- Cytidine => CMP. ATP + Cytidine <=> ADP + CMP (R00513, EC 2.7.1.48). Catalysed by uridine kinase: Uck, l(2)k01209.
- CMP <=> CDP. ATP + CMP <=> ADP + CDP (R00512, EC 2.7.4.14). Catalysed by UMP-CMP kinase: Cmpk.
- Cytidine => CMP. GTP + Cytidine <=> GDP + CMP (R00517, EC 2.7.1.48). Catalysed by uridine kinase: Uck, l(2)k01209.
- Cytidine => Uridine. Cytidine + H2O <=> Uridine + Ammonia (R01878, EC 3.5.4.5). Catalysed by cytidine deaminase: 110176839, 110176901, 110176902.
- dCMP => dUMP. dCMP + H2O <=> dUMP + Ammonia (R01663, EC 3.5.4.12). Catalysed by dCMP deaminase: 110178579.
- dUMP => dUDP. ATP + dUMP <=> ADP + dUDP (R02098, EC 2.7.4.9). Catalysed by dTMP kinase: 110180054.
- dUMP => Deoxyuridine. dUMP + H2O <=> Deoxyuridine + Orthophosphate (R02102, EC 3.1.3.5). Catalysed by 5'-nucleotidase: Nt5b, 110189220; 5'-nucleotidase: NT5E-2, veil, 110180034.
- Deoxyuridine => dUMP. ATP + Deoxyuridine <=> ADP + dUMP (R02099, EC 2.7.1.145). Catalysed by deoxynucleoside kinase: dnk.
- dCMP => Deoxycytidine. dCMP + H2O <=> Deoxycytidine + Orthophosphate (R01664, EC 3.1.3.5). Catalysed by 5'-nucleotidase: Nt5b, 110189220; 5'-nucleotidase: NT5E-2, veil, 110180034.
- Deoxycytidine => dCMP. ATP + Deoxycytidine <=> ADP + dCMP (R01666, EC 2.7.1.145). Catalysed by deoxynucleoside kinase: dnk.
- dCMP <=> dCDP. ATP + dCMP <=> ADP + dCDP (R01665, EC 2.7.4.14). Catalysed by UMP-CMP kinase: Cmpk.
- Deoxycytidine => Deoxyuridine. Deoxycytidine + H2O <=> Deoxyuridine + Ammonia (R02485, EC 3.5.4.5). Catalysed by cytidine deaminase: 110176839, 110176901, 110176902.
- dTMP => Thymidine. dTMP + H2O <=> Thymidine + Orthophosphate (R01569, EC 3.1.3.5). Catalysed by 5'-nucleotidase: Nt5b, 110189220; 5'-nucleotidase: NT5E-2, veil, 110180034.
- Thymidine => dTMP. ATP + Thymidine <=> ADP + dTMP (R01567, EC 2.7.1.145). Catalysed by deoxynucleoside kinase: dnk.
- Adenosine <=> AMP. ATP + Adenosine <=> ADP + AMP (R00185, EC 2.7.1.20). Catalysed by adenosine kinase: Adk1 (110176612), Adk2 (110177510), Adk3 (110189461).
- Adenosine <=> Adenine. Adenosine + Orthophosphate <=> Adenine + alpha-D-Ribose 1-phosphate (R01561, EC 2.4.2.1). Catalysed by purine-nucleoside phosphorylase: 110176936, 110188824.
- Xanthosine 5'-phosphate => Xanthosine. Xanthosine 5'-phosphate + H2O <=> Xanthosine + Orthophosphate (R02719, EC 3.1.3.5). Catalysed by 5'-nucleotidase: Nt5b, 110189220; 5'-nucleotidase: NT5E-2, veil, 110180034.
- Xanthosine <=> Xanthine. Xanthosine + Orthophosphate <=> Xanthine + alpha-D-Ribose 1-phosphate (R02297, EC 2.4.2.1). Catalysed by purine-nucleoside phosphorylase: 110176936, 110188824.
- ATP => ADP. ATP + H2O <=> ADP + Orthophosphate (R00086, EC 3.6.1.15). Catalysed by nucleoside-triphosphatase: 110190232.
- XTP => Xanthosine 5'-phosphate. XTP + H2O <=> Xanthosine 5'-phosphate + Diphosphate (R02720, EC 3.6.1.66). Catalysed by XTP/dITP diphosphohydrolase: 110182354.
- dIDP <=> dITP. ATP + dIDP <=> ADP + dITP (R03530, EC 2.7.4.6). Catalysed by nucleoside-diphosphate kinase: nmdyn-D6, awd, 110186370, nmdyn-D7.
- dITP => 2'-Deoxyinosine 5'-phosphate. dITP + H2O <=> 2'-Deoxyinosine 5'-phosphate + Diphosphate (R03531, EC 3.6.1.66). Catalysed by XTP/dITP diphosphohydrolase: 110182354.
- 2'-Deoxyinosine 5'-phosphate => Deoxyinosine. 2'-Deoxyinosine 5'-phosphate + H2O <=> Deoxyinosine + Orthophosphate (R12958, EC 3.1.3.5). Catalysed by 5'-nucleotidase: Nt5b, 110189220; 5'-nucleotidase: NT5E-2, veil, 110180034.
- Deoxyinosine <=> Hypoxanthine. Deoxyinosine + Orthophosphate <=> Hypoxanthine + 2-Deoxy-D-ribose 1-phosphate (R02748, EC 2.4.2.1). Catalysed by purine-nucleoside phosphorylase: 110176936, 110188824.
- IDP <=> ITP. ATP + IDP <=> ADP + ITP (R00722, EC 2.7.4.6). Catalysed by nucleoside-diphosphate kinase: nmdyn-D6, awd, 110186370, nmdyn-D7.
- IDP => IMP. IDP + H2O <=> IMP + Orthophosphate (R00961, EC 3.6.1.6). Catalysed by ectonucleoside triphosphate diphosphohydrolase 5/6: NTPase; soluble calcium-activated nucleotidase 1: 110186657.
- dAMP <=> dADP. ATP + dAMP <=> ADP + dADP (R01547, EC 2.7.4.3). Catalysed by adenylate kinase: 110181257, 110181263, Ak2; adenylate kinase: Ak6.
- dAMP => Deoxyadenosine. dAMP + H2O <=> Deoxyadenosine + Orthophosphate (R02088, EC 3.1.3.5). Catalysed by 5'-nucleotidase: Nt5b, 110189220; 5'-nucleotidase: NT5E-2, veil, 110180034.
- Deoxyadenosine => dAMP. ATP + Deoxyadenosine <=> ADP + dAMP (R02089, EC 2.7.1.145). Catalysed by deoxynucleoside kinase: dnk.
- Deoxyadenosine => Deoxyinosine. Deoxyadenosine + H2O <=> Deoxyinosine + Ammonia (R02556, EC 3.5.4.4). Catalysed by adenosine deaminase CECR1: Adgf-A2, Adgf-A, Adgf-C, Adgf-D.
- Deoxyadenosine <=> Adenine. Deoxyadenosine + Orthophosphate <=> Adenine + 2-Deoxy-D-ribose 1-phosphate (R02557, EC 2.4.2.1). Catalysed by purine-nucleoside phosphorylase: 110176936, 110188824.

Modules complete in this genome
- Adenine ribonucleotide biosynthesis, IMP => ADP,ATP (M00049)
- Guanine ribonucleotide biosynthesis, IMP => GDP,GTP (M00050)
- Pyrimidine ribonucleotide biosynthesis, UMP => UDP/UTP,CDP/CTP (M00052)
- Deoxyribonucleotide biosynthesis, ADP/GDP/CDP/UDP => dATP/dGTP/dCTP/dUTP (M00053)
- Pyrimidine deoxyribonucleotide biosynthesis, UDP => dTTP (M00938)
- Guanine ribonucleotide degradation, GMP => Urate (M00959)
- Adenine ribonucleotide degradation, AMP => Urate (M00958)
